One subsystem of EMBL GEMs Prevotella intermedia ATCC 25611 DSM 20706, a genome-scale metabolic model of Prevotella intermedia ATCC 25611 DSM 20706: 13 reactions and 11 genes.
The model file names no subsystems; reactions are grouped by the subsystem or pathway that their identifiers have in BiGG, VMH, KEGG or MetaCyc, so a group may be only a fragment of its pathway.

1. L-alanyl-gamma-L-glutamate peptidase, EC 3.4.13.18
   L-alanine-L-glutamate + H2O => L-Alanine + L-Glutamate  (cytosol)
   Genes: BWX39_RS03305 [WP_028904928_1] or BWX39_RS10460 [WP_028905188_1]

2. Murein D,D-endopeptidase (murein5px4p) (periplasm)
   H2O + Two disacharide linked murein units, pentapeptide crosslinked tetrapeptide (A2pm->D-ala) (middle of chain) => Two linked disacharide pentapeptide and tetrapeptide murein units (uncrosslinked, middle of chain)  (periplasm)
   Genes: dacB [WP_028905166_1]

3. Murein D,D-endopeptidase (murein4px4px4p) (periplasm)
   H2O + Three disacharide linked murein units (tetrapeptide crosslinked tetrapeptide (A2pm->D-ala) & tetrapeptide corsslinked tetrapeptide (A2pm->D-ala)) (middle of chain) => Three disacharide linked murein units (tetrapeptide crosslinked tetrapeptide (A2pm->D-ala), one uncrosslinked tetrapaptide) (middle of chain)  (periplasm)
   Genes: dacB [WP_028905166_1]

4. Murein lytic transglycosylase (murein4px4p4p) (periplasm)
   Three disacharide linked murein units (tetrapeptide crosslinked tetrapeptide (A2pm->D-ala), one uncrosslinked tetrapaptide) (middle of chain) => N-Acetyl-D-glucosamine(anhydrous)N-Acetylmuramyl-tetrapeptide + Two disacharide linked murein units, tetrapeptide corsslinked tetrapeptide (A2pm->D-ala) (middle of chain)  (periplasm)
   Genes: BWX39_RS04985 [WP_028904659_1] or BWX39_RS03145 [WP_028904956_1]

5. N-Acetyl-D-glucosamine(anhydrous)N-Acetylmuramyl-tetrapeptide amidase (periplasm)
   N-Acetyl-D-glucosamine(anhydrous)N-Acetylmuramyl-tetrapeptide + H2O => L-alanine-D-glutamate-meso-2,6-diaminoheptanedioate-D-alanine + N-Acetyl-D-glucosamine(anhydrous)N-Acetylmuramic acid  (periplasm)
   Genes: BWX39_RS04040 [WP_028904815_1]

6. Tetrapeptide L,D-carboxypeptidase (periplasm)
   L-alanine-D-glutamate-meso-2,6-diaminoheptanedioate-D-alanine + H2O => L-alanine-D-glutamate-meso-2,6-diaminoheptanedioate + D-Alanine  (periplasm)

7. Murein D,D-endopeptidase (murein4px4p) (periplasm)
   H2O + Two disacharide linked murein units, tetrapeptide corsslinked tetrapeptide (A2pm->D-ala) (middle of chain) => Two linked disacharide tetrapeptide murein units (uncrosslinked, middle of chain)  (periplasm)
   Genes: dacB [WP_028905166_1]

8. Murein lytic transglycosylase (murein4p4p) (periplasm)
   Two linked disacharide tetrapeptide murein units (uncrosslinked, middle of chain) => 2 N-Acetyl-D-glucosamine(anhydrous)N-Acetylmuramyl-tetrapeptide  (periplasm)
   Genes: BWX39_RS04985 [WP_028904659_1] or BWX39_RS03145 [WP_028904956_1]

9. Murein L,D-endopeptidase (murein3px3p) (periplasm)
   H2O + Two disacharide linked murein units, tripeptide crosslinked tripeptide (A2pm->A2pm) (middle of chain) => Two linked disacharide tripeptide murein units (uncrosslinked, middle of chain)  (periplasm)
   Genes: sppA [WP_028904756_1] or BWX39_RS04175 [WP_028904794_1] or BWX39_RS04015 [WP_028904820_1] or BWX39_RS00335 [WP_028905946_1] or BWX39_RS02635 [WP_028906312_1]

10. Murein lytic transglycosylase (murein3p3p) (periplasm)
   Two linked disacharide tripeptide murein units (uncrosslinked, middle of chain) => 2 N-Acetyl-D-glucosamine(anhydrous)N-Acetylmuramyl-tripeptide  (periplasm)
   Genes: BWX39_RS04985 [WP_028904659_1] or BWX39_RS03145 [WP_028904956_1]

11. N-Acetyl-D-glucosamine(anhydrous)N-Acetylmuramyl-tripeptide amidase (periplasm)
   N-Acetyl-D-glucosamine(anhydrous)N-Acetylmuramyl-tripeptide + H2O => L-alanine-D-glutamate-meso-2,6-diaminoheptanedioate + N-Acetyl-D-glucosamine(anhydrous)N-Acetylmuramic acid  (periplasm)
   Genes: BWX39_RS04040 [WP_028904815_1]

12. Murein L,D-endopeptidase (murein5px3p) (periplasm)
   H2O + Two disacharide linked murein units, pentapeptide corsslinked tripeptide (A2pm->A2pm) (middle of chain) => Two linked disacharide pentapeptide and tripeptide murein units (uncrosslinked, middle of chain)  (periplasm)
   Genes: sppA [WP_028904756_1] or BWX39_RS04175 [WP_028904794_1] or BWX39_RS04015 [WP_028904820_1] or BWX39_RS00335 [WP_028905946_1] or BWX39_RS02635 [WP_028906312_1]

13. Murein lytic transglycosylase (murein4p3p) (periplasm)
   Two linked disacharide tetrapeptide and tripeptide murein units (uncrosslinked, middle of chain) => N-Acetyl-D-glucosamine(anhydrous)N-Acetylmuramyl-tripeptide + N-Acetyl-D-glucosamine(anhydrous)N-Acetylmuramyl-tetrapeptide  (periplasm)
   Genes: BWX39_RS04985 [WP_028904659_1] or BWX39_RS03145 [WP_028904956_1]

Subsystem: Murein Recycling